Pathway: Biosynthesis of cofactors - Pannonibacter phragmitetus (part 2 of 2)
KEGG pathway pphr01240
Organism: Pannonibacter phragmitetus (Prokaryotes > Bacteria > Alphaproteobacteria > Pannonibacter)
Projected from a reference pathway through KEGG orthologs, so not all of it need apply to this organism.

Pimeloyl-ACP biosynthesis, BioC-BioH pathway, malonyl-ACP => pimeloyl-ACP (module M00572, partly present)
Step 6: Glutaryl-[acp] methyl ester => 3-Ketopimeloyl-[acp] methyl ester. Glutaryl-[acp] methyl ester + Malonyl-[acyl-carrier protein] <=> 3-Ketopimeloyl-[acp] methyl ester + CO2 + Acyl-carrier protein (R10119, EC 2.3.1.179, 2.3.1.41). Catalysed by 3-oxoacyl-[acyl-carrier-protein] synthase I: APZ00_06485; 3-oxoacyl-[acyl-carrier-protein] synthase II: APZ00_19185.
Step 7: 3-Ketopimeloyl-[acp] methyl ester => 3-Hydroxypimeloyl-[acp] methyl ester. 3-Ketopimeloyl-[acp] methyl ester + NADPH + H+ <=> 3-Hydroxypimeloyl-[acp] methyl ester + NADP+ (R10120, EC 1.1.1.100). Catalysed by 3-oxoacyl-[acyl-carrier protein] reductase: fabG, APZ00_08435, APZ00_10105, APZ00_17855, APZ00_19195.
Step 8: 3-Hydroxypimeloyl-[acp] methyl ester => Enoylpimeloyl-[acp] methyl ester. 3-Hydroxypimeloyl-[acp] methyl ester <=> Enoylpimeloyl-[acp] methyl ester + H2O (R10121, EC 4.2.1.59). Catalysed by 3-hydroxyacyl-[acyl-carrier-protein] dehydratase: APZ00_17660.
Step 9: Enoylpimeloyl-[acp] methyl ester => Pimeloyl-[acyl-carrier protein] methyl ester. Enoylpimeloyl-[acp] methyl ester + NADPH + H+ <=> Pimeloyl-[acyl-carrier protein] methyl ester + NADP+ (R10122, EC 1.3.1.10). Catalysed by enoyl-[acyl-carrier protein] reductase I: APZ00_01660, APZ00_06490, APZ00_16640.
Step 10: Pimeloyl-[acyl-carrier protein] methyl ester => Pimeloyl-[acyl-carrier protein]. Reaction R09725. No gene is listed for this step.

Tetrahydrofolate biosynthesis, mediated by ribA and trpF, GTP => THF (module M00840, partly present)
Step 1: GTP => 2,5-Diamino-6-(5-phospho-D-ribosylamino)pyrimidin-4(3H)-one. Reaction R00425 (APZ00_01685), as in step 1 of module M00125.
Step 2: 2,5-Diamino-6-(5-phospho-D-ribosylamino)pyrimidin-4(3H)-one => Dihydroneopterin phosphate. Reaction R11072. No gene is listed for this step.
Step 3: Dihydroneopterin phosphate => 7,8-Dihydroneopterin. Reaction R04621. No gene is listed for this step.
Step 4: 7,8-Dihydroneopterin => 6-(Hydroxymethyl)-7,8-dihydropterin. 7,8-Dihydroneopterin <=> Glycolaldehyde + 6-(Hydroxymethyl)-7,8-dihydropterin (R03504, EC 4.1.2.25). Catalysed by 7,8-dihydroneopterin aldolase/epimerase/oxygenase: APZ00_21320.
Step 5: 6-(Hydroxymethyl)-7,8-dihydropterin => 6-Hydroxymethyl-7,8-dihydropterin diphosphate. ATP + 6-(Hydroxymethyl)-7,8-dihydropterin <=> AMP + 6-Hydroxymethyl-7,8-dihydropterin diphosphate (R03503, EC 2.7.6.3). Catalysed by 2-amino-4-hydroxy-6-hydroxymethyldihydropteridine diphosphokinase: APZ00_07555.
Step 6: From the product of step 4: 6-(Hydroxymethyl)-7,8-dihydropterin => Dihydropteroate. 6-(Hydroxymethyl)-7,8-dihydropterin + 4-Aminobenzoate <=> Dihydropteroate + H2O (R03066, EC 2.5.1.15). Catalysed by dihydropteroate synthase: APZ00_07550.
Step 7: From the product of step 5: 6-Hydroxymethyl-7,8-dihydropterin diphosphate => Dihydropteroate. 6-Hydroxymethyl-7,8-dihydropterin diphosphate + 4-Aminobenzoate <=> Diphosphate + Dihydropteroate (R03067, EC 2.5.1.15). Catalysed by dihydropteroate synthase: APZ00_07550.
Step 8: Dihydropteroate => Dihydrofolate. ATP + Dihydropteroate + L-Glutamate <=> ADP + Orthophosphate + Dihydrofolate (R02237, EC 6.3.2.12, 6.3.2.17). Catalysed by dihydrofolate synthase / folylpolyglutamate synthase: APZ00_06385.
Step 9: Dihydrofolate <=> Tetrahydrofolate. Tetrahydrofolate + NAD+ <=> Dihydrofolate + NADH + H+ (R00936, EC 1.5.1.3). Catalysed by dihydrofolate reductase: APZ00_14515. Alternatively: Tetrahydrofolate + NADP+ <=> Dihydrofolate + NADPH + H+ (R00939, EC 1.5.1.3). Catalysed by dihydrofolate reductase: APZ00_14515.

NAD biosynthesis, tryptophan => quinolinate => NAD (module M00912, partly present)
Step 1: L-Tryptophan => L-Formylkynurenine. L-Tryptophan + Oxygen <=> L-Formylkynurenine (R00678, EC 1.13.11.11). Catalysed by tryptophan 2,3-dioxygenase: APZ00_02300.
Step 2: L-Formylkynurenine => L-Kynurenine. L-Formylkynurenine + H2O <=> Formate + L-Kynurenine (R01959, EC 3.5.1.9). Catalysed by arylformamidase: APZ00_02290.
Step 3: L-Kynurenine => 3-Hydroxy-L-kynurenine. Reaction R01960. No gene is listed for this step.
Step 4: 3-Hydroxy-L-kynurenine => 3-Hydroxyanthranilate. 3-Hydroxy-L-kynurenine + H2O <=> 3-Hydroxyanthranilate + L-Alanine (R02668, EC 3.7.1.3). Catalysed by kynureninase: APZ00_02305.
Step 5: 3-Hydroxyanthranilate => 2-Amino-3-carboxymuconate semialdehyde. 3-Hydroxyanthranilate + Oxygen <=> 2-Amino-3-carboxymuconate semialdehyde (R02665, EC 1.13.11.6). Catalysed by 3-hydroxyanthranilate 3,4-dioxygenase: APZ00_22240.
Step 6: 2-Amino-3-carboxymuconate semialdehyde => Quinolinate. Quinolinate + H2O <=> 2-Amino-3-carboxymuconate semialdehyde (R04293). Non-enzymatic.
Step 7: Quinolinate => Nicotinate D-ribonucleotide. Reaction R03348 (APZ00_00790), as in step 3 of module M00115.
Step 8: Nicotinate D-ribonucleotide => Deamino-NAD+. Reaction R03005 (APZ00_05800), as in step 4 of module M00115.
Step 9: Deamino-NAD+ => NAD+. Reaction R00189 (APZ00_22620), as in step 5 of module M00115.

Ubiquinone biosynthesis, O2-independent, prokaryotes, chorismate (+ polyprenyl-PP) => ubiquinol (module M00989, partly present)
Step 1: Chorismate <=> 4-Hydroxybenzoate. Reaction R01302. No gene is listed for this step.
Step 2: 4-Hydroxybenzoate + all-trans-Polyprenyl diphosphate => 4-Hydroxy-3-polyprenylbenzoate. all-trans-Polyprenyl diphosphate + 4-Hydroxybenzoate <=> 4-Hydroxy-3-polyprenylbenzoate + Diphosphate (R05000, EC 2.5.1.39). Catalysed by 4-hydroxybenzoate polyprenyltransferase: APZ00_01175.
Step 3: 4-Hydroxy-3-polyprenylbenzoate => 2-Polyprenylphenol. 2-Polyprenylphenol + CO2 <=> 4-Hydroxy-3-polyprenylbenzoate (R04985, EC 4.1.1.98). Catalysed by 4-hydroxy-3-polyprenylbenzoate decarboxylase: APZ00_11685; flavin prenyltransferase: APZ00_11690.
Step 4: 2-Polyprenylphenol => 2-Polyprenyl-6-hydroxyphenol. 2-Polyprenylphenol + Prephenate + Acceptor <=> 2-Polyprenyl-6-hydroxyphenol + Phenylpyruvate + CO2 + Reduced acceptor (R13439, EC 1.97.1.15). Catalysed by 2-(all-trans-polyprenyl)phenol 6-hydroxylase (prephenate) UbiU: APZ00_12145; 2-(all-trans-polyprenyl)phenol 6-hydroxylase (prephenate) UbiV: APZ00_12140.
Step 5: 2-Polyprenyl-6-hydroxyphenol => 2-Polyprenyl-6-methoxyphenol. 2-Polyprenyl-6-hydroxyphenol + S-Adenosyl-L-methionine <=> 2-Polyprenyl-6-methoxyphenol + S-Adenosyl-L-homocysteine (R08769, EC 2.1.1.222). Catalysed by 2-polyprenyl-6-hydroxyphenyl methylase / 3-demethylubiquinone-9 3-methyltransferase: APZ00_08355.
Step 6: 2-Polyprenyl-6-methoxyphenol => 2-Methoxy-6-all-trans-polyprenyl-1,4-benzoquinol. 2-Polyprenyl-6-methoxyphenol + Prephenate + Acceptor <=> 2-Methoxy-6-all-trans-polyprenyl-1,4-benzoquinol + Phenylpyruvate + CO2 + Reduced acceptor (R13440, EC 1.97.1.15). Catalysed by 2-(all-trans-polyprenyl)phenol 6-hydroxylase (prephenate) UbiU: APZ00_12145; 2-(all-trans-polyprenyl)phenol 6-hydroxylase (prephenate) UbiV: APZ00_12140.
Step 7: 2-Methoxy-6-all-trans-polyprenyl-1,4-benzoquinol => 5-Methoxy-2-methyl-3-(all-trans-polyprenyl)benzene-1,4-diol. S-Adenosyl-L-methionine + 2-Methoxy-6-all-trans-polyprenyl-1,4-benzoquinol <=> S-Adenosyl-L-homocysteine + 5-Methoxy-2-methyl-3-(all-trans-polyprenyl)benzene-1,4-diol (R09737, EC 2.1.1.201). Catalysed by demethylmenaquinone methyltransferase / 2-methoxy-6-polyprenyl-1,4-benzoquinol methylase: APZ00_06250.
Step 8: 5-Methoxy-2-methyl-3-(all-trans-polyprenyl)benzene-1,4-diol => 3-Demethylubiquinol. 5-Methoxy-2-methyl-3-(all-trans-polyprenyl)benzene-1,4-diol + Prephenate + Acceptor <=> 3-Demethylubiquinol + Phenylpyruvate + CO2 + Reduced acceptor (R13441, EC 1.97.1.15). Catalysed by 2-(all-trans-polyprenyl)phenol 6-hydroxylase (prephenate) UbiU: APZ00_12145; 2-(all-trans-polyprenyl)phenol 6-hydroxylase (prephenate) UbiV: APZ00_12140.
Step 9: 3-Demethylubiquinol => Ubiquinol. S-Adenosyl-L-methionine + 3-Demethylubiquinol <=> S-Adenosyl-L-homocysteine + Ubiquinol (R12657, EC 2.1.1.64). Catalysed by 2-polyprenyl-6-hydroxyphenyl methylase / 3-demethylubiquinone-9 3-methyltransferase: APZ00_08355.

De novo pyrimidine biosynthesis, glutamine (+ PRPP) => UMP (module M00051, partly present)
Step 1: L-Glutamine => Carbamoyl phosphate. 2 ATP + L-Glutamine + HCO3- + H2O <=> 2 ADP + Orthophosphate + L-Glutamate + Carbamoyl phosphate (R00575, EC 6.3.5.5). Catalysed by carbamoyl-phosphate synthase large subunit: APZ00_13855; carbamoyl-phosphate synthase small subunit: APZ00_13875.
Step 2: Carbamoyl phosphate => N-Carbamoyl-L-aspartate. Carbamoyl phosphate + L-Aspartate <=> Orthophosphate + N-Carbamoyl-L-aspartate (R01397, EC 2.1.3.2). Catalysed by aspartate carbamoyltransferase catalytic subunit: pyrB (APZ00_20040).
Step 3: N-Carbamoyl-L-aspartate => (S)-Dihydroorotate. (S)-Dihydroorotate + H2O <=> N-Carbamoyl-L-aspartate (R01993, EC 3.5.2.3). Catalysed by dihydroorotase: APZ00_00750, APZ00_07220, APZ00_20045.
Step 4: (S)-Dihydroorotate => Orotate. (S)-Dihydroorotate + Quinone <=> Orotate + Hydroquinone (R01868, EC 1.3.5.2). Catalysed by dihydroorotate dehydrogenase: APZ00_00435.
Step 5: Orotate + 5-Phospho-alpha-D-ribose 1-diphosphate => Orotidine 5'-phosphate. Orotidine 5'-phosphate + Diphosphate <=> Orotate + 5-Phospho-alpha-D-ribose 1-diphosphate (R01870, EC 2.4.2.10). Catalysed by orotate phosphoribosyltransferase: APZ00_22125.
Step 6: Orotidine 5'-phosphate => UMP. Orotidine 5'-phosphate <=> UMP + CO2 (R00965, EC 4.1.1.23). Catalysed by orotidine-5'-phosphate decarboxylase: APZ00_04710.

Pyridoxal phosphate biosynthesis, erythrose-4P => pyridoxal-P (module M00124, partly present)
Step 1: D-Erythrose 4-phosphate <=> 4-Phospho-D-erythronate. Reaction R01825. No gene is listed for this step.
Step 2: 4-Phospho-D-erythronate <=> 2-Oxo-3-hydroxy-4-phosphobutanoate. Reaction R04210. No gene is listed for this step.
Step 3: 2-Oxo-3-hydroxy-4-phosphobutanoate <=> O-Phospho-4-hydroxy-L-threonine. O-Phospho-4-hydroxy-L-threonine + 2-Oxoglutarate <=> 2-Oxo-3-hydroxy-4-phosphobutanoate + L-Glutamate (R05085, EC 2.6.1.52). Catalysed by phosphoserine aminotransferase: APZ00_09605.
Step 4: O-Phospho-4-hydroxy-L-threonine => 2-Amino-3-oxo-4-phosphonooxybutyrate. O-Phospho-4-hydroxy-L-threonine + NAD+ <=> 2-Amino-3-oxo-4-phosphonooxybutyrate + NADH + H+ (R05681, EC 1.1.1.262). Catalysed by 4-hydroxythreonine-4-phosphate dehydrogenase: pdxA (APZ00_18910).
Step 5: 2-Amino-3-oxo-4-phosphonooxybutyrate => 3-Amino-2-oxopropyl phosphate. 2-Amino-3-oxo-4-phosphonooxybutyrate <=> 3-Amino-2-oxopropyl phosphate + CO2 (R07406, EC 1.1.1.262). Catalysed by 4-hydroxythreonine-4-phosphate dehydrogenase: pdxA.
Step 6: 3-Amino-2-oxopropyl phosphate => Pyridoxine phosphate. 3-Amino-2-oxopropyl phosphate + 1-Deoxy-D-xylulose 5-phosphate <=> Pyridoxine phosphate + Orthophosphate + 2 H2O (R05838, EC 2.6.99.2). Catalysed by pyridoxine 5-phosphate synthase: APZ00_14635.
Step 7: Pyridoxine phosphate => Pyridoxal phosphate. Pyridoxine phosphate + Oxygen <=> Hydrogen peroxide + Pyridoxal phosphate (R00278, EC 1.4.3.5). Catalysed by pyridoxamine 5'-phosphate oxidase: APZ00_00570.

Thiamine biosynthesis, prokaryotes, AIR (+ DXP/glycine) => TMP/TPP (module M00895, partly present)
Step 1: Sulfur-carrier protein => Adenylyl-[sulfur-carrier protein]. Reaction R07459. No gene is listed for this step.
Step 2: Adenylyl-[sulfur-carrier protein] => Thiocarboxy-[sulfur-carrier protein]. Reaction R07461. No gene is listed for this step.
Step 3: New starting compound: Glycine => Iminoglycine. Glycine + Oxygen <=> Iminoglycine + Hydrogen peroxide (R07463, EC 1.4.3.19). Catalysed by glycine oxidase: APZ00_04835, APZ00_23660.
Step 4: 1-Deoxy-D-xylulose 5-phosphate + Iminoglycine + Thiocarboxy-[sulfur-carrier protein] => 2-[(2R,5Z)-2-Carboxy-4-methylthiazol-5(2H)-ylidene]ethyl phosphate. 1-Deoxy-D-xylulose 5-phosphate + Iminoglycine + Thiocarboxy-[sulfur-carrier protein] <=> 2-[(2R,5Z)-2-Carboxy-4-methylthiazol-5(2H)-ylidene]ethyl phosphate + Sulfur-carrier protein + 2 H2O (R10247, EC 2.8.1.10). Catalysed by thiazole synthase: APZ00_04825.
Step 5: 2-[(2R,5Z)-2-Carboxy-4-methylthiazol-5(2H)-ylidene]ethyl phosphate => 2-(2-Carboxy-4-methylthiazol-5-yl)ethyl phosphate. Reaction R09977. No gene is listed for this step.
Step 6: New starting compound: Aminoimidazole ribotide => 4-Amino-2-methyl-5-(phosphooxymethyl)pyrimidine. Reaction R03472. No gene is listed for this step.
Step 7: 4-Amino-2-methyl-5-(phosphooxymethyl)pyrimidine => 4-Amino-5-hydroxymethyl-2-methylpyrimidine diphosphate. ATP + 4-Amino-2-methyl-5-(phosphooxymethyl)pyrimidine <=> ADP + 4-Amino-5-hydroxymethyl-2-methylpyrimidine diphosphate (R04509, EC 2.7.4.7). Catalysed by hydroxymethylpyrimidine/phosphomethylpyrimidine kinase: APZ00_14820.
Step 8: 4-Amino-5-hydroxymethyl-2-methylpyrimidine diphosphate + 2-(2-Carboxy-4-methylthiazol-5-yl)ethyl phosphate => Thiamin monophosphate. 4-Amino-5-hydroxymethyl-2-methylpyrimidine diphosphate + 2-(2-Carboxy-4-methylthiazol-5-yl)ethyl phosphate <=> Thiamin monophosphate + Diphosphate + CO2 (R10712, EC 2.5.1.3). Catalysed by thiamine-phosphate pyrophosphorylase: APZ00_04820, APZ00_09460.
Step 9: Thiamin monophosphate => Thiamin diphosphate. ATP + Thiamin monophosphate <=> ADP + Thiamin diphosphate (R00617, EC 2.7.4.16). Catalysed by thiamine-monophosphate kinase: APZ00_22005.

Pantothenate biosynthesis, valine/L-aspartate => pantothenate (module M00119, partly present)
Step 1: L-Valine <=> 3-Methyl-2-oxobutanoic acid. L-Valine + 2-Oxoglutarate <=> 3-Methyl-2-oxobutanoic acid + L-Glutamate (R01214, EC 2.6.1.42). Catalysed by branched-chain amino acid aminotransferase: APZ00_13550, APZ00_23495.
Step 2: 3-Methyl-2-oxobutanoic acid => 2-Dehydropantoate. 5,10-Methylenetetrahydrofolate + 3-Methyl-2-oxobutanoic acid + H2O <=> Tetrahydrofolate + 2-Dehydropantoate (R01226, EC 2.1.2.11). Catalysed by 3-methyl-2-oxobutanoate hydroxymethyltransferase: APZ00_23600.
Step 3: 2-Dehydropantoate => (R)-Pantoate. Reaction R02472. No gene is listed for this step.
Step 4: New starting compound: L-Aspartate => beta-Alanine. Reaction R00489. No gene is listed for this step.
Step 5: (R)-Pantoate + beta-Alanine => Pantothenate. ATP + (R)-Pantoate + beta-Alanine <=> AMP + Diphosphate + Pantothenate (R02473, EC 6.3.2.1). Catalysed by pantoate--beta-alanine ligase: APZ00_23605.

Further reactions
Demethylmenaquinol => Menaquinol. Demethylmenaquinol + S-Adenosyl-L-methionine <=> Menaquinol + S-Adenosyl-L-homocysteine (R09736, EC 2.1.1.163). Catalysed by demethylmenaquinone methyltransferase / 2-methoxy-6-polyprenyl-1,4-benzoquinol methylase: APZ00_06250.
2-Polyprenyl-6-methoxyphenol => 2-Methoxy-6-all-trans-polyprenyl-1,4-benzoquinol. 2-Polyprenyl-6-methoxyphenol + Oxygen <=> 2-Methoxy-6-all-trans-polyprenyl-1,4-benzoquinol + H2O (R12658, EC 1.14.13.-). Catalysed by 2-octaprenyl-6-methoxyphenol hydroxylase: APZ00_06715, APZ00_18855.
Coproporphyrin III => Fe-coproporphyrin III. Fe-coproporphyrin III + 2 H+ <=> Coproporphyrin III + Fe2+ (R11329, EC 4.99.1.9). Catalysed by protoporphyrin/coproporphyrin ferrochelatase: hemH.
Glycine => 5-Aminolevulinate. Succinyl-CoA + Glycine <=> 5-Aminolevulinate + CoA + CO2 (R00830, EC 2.3.1.37). Catalysed by 5-aminolevulinate synthase: APZ00_21405.
Sirohydrochlorin => Siroheme. Siroheme + 2 H+ <=> Fe2+ + Sirohydrochlorin (R02864, EC 4.99.1.4). Catalysed by uroporphyrin-III C-methyltransferase / precorrin-2 dehydrogenase / sirohydrochlorin ferrochelatase: APZ00_02045, APZ00_12130.
D-Glucose 1-phosphate => UDP-glucose. UTP + D-Glucose 1-phosphate <=> Diphosphate + UDP-glucose (R00289, EC 2.7.7.9). Catalysed by UTP--glucose-1-phosphate uridylyltransferase: APZ00_18575.
UDP-glucose => UDP-glucuronate. UDP-glucose + H2O + 2 NAD+ <=> UDP-glucuronate + 2 NADH + 2 H+ (R00286, EC 1.1.1.22). Catalysed by UDPglucose 6-dehydrogenase: APZ00_23675.
L-Gulonate => L-Gulono-1,4-lactone. L-Gulono-1,4-lactone + H2O <=> L-Gulonate (R02933, EC 3.1.1.17). Catalysed by gluconolactonase: APZ00_12335, APZ00_20560.
3-Aminopropanal => beta-Alanine. 3-Aminopropanal + NAD+ + H2O <=> beta-Alanine + NADH + H+ (R00904, EC 1.2.1.3). Catalysed by aldehyde dehydrogenase (NAD+): APZ00_02060, APZ00_23545.
Chorismate => 4-Amino-4-deoxychorismate. Chorismate + L-Glutamine <=> 4-Amino-4-deoxychorismate + L-Glutamate (R01716, EC 2.6.1.85). Catalysed by para-aminobenzoate synthetase / 4-amino-4-deoxychorismate lyase: APZ00_03620.
4-Amino-4-deoxychorismate => 4-Aminobenzoate. 4-Amino-4-deoxychorismate <=> 4-Aminobenzoate + Pyruvate (R05553, EC 4.1.3.38). Catalysed by para-aminobenzoate synthetase / 4-amino-4-deoxychorismate lyase: APZ00_03620.
Phylloquinone => Phylloquinol. Phylloquinone + NADH + H+ <=> Phylloquinol + NAD+ (R03816, EC 1.6.5.2). Catalysed by NAD(P)H dehydrogenase (quinone): APZ00_23340.
Heme => Heme O. Heme + H2O + trans,trans-Farnesyl diphosphate <=> Heme O + Diphosphate (R07411, EC 2.5.1.141). Catalysed by heme o synthase: APZ00_01100.
Heme O => Heme A. Heme O + H2O + 2 Acceptor <=> Heme A + 2 Reduced acceptor (R07412, EC 1.17.99.9). Catalysed by heme a synthase: APZ00_21910.
GTP => 7,8-Dihydroneopterin 3'-triphosphate. GTP + H2O <=> 7,8-Dihydroneopterin 3'-triphosphate + Formate (R00424, EC 3.5.4.16). Catalysed by GTP cyclohydrolase IA: APZ00_21895.
7,8-Dihydroneopterin 3'-triphosphate => 6-Pyruvoyltetrahydropterin. 7,8-Dihydroneopterin 3'-triphosphate <=> 6-Pyruvoyltetrahydropterin + Triphosphate (R04286, EC 4.2.3.12). Catalysed by 6-pyruvoyltetrahydropterin/6-carboxytetrahydropterin synthase: APZ00_06940.
4-Methyl-5-(2-phosphooxyethyl)thiazole + 4-Amino-5-hydroxymethyl-2-methylpyrimidine diphosphate => Thiamin monophosphate. 4-Amino-5-hydroxymethyl-2-methylpyrimidine diphosphate + 4-Methyl-5-(2-phosphooxyethyl)thiazole <=> Diphosphate + Thiamin monophosphate (R03223, EC 2.5.1.3). Catalysed by thiamine-phosphate pyrophosphorylase: APZ00_04820, APZ00_09460.
Menaquinone => Menaquinol. Menaquinone + H+ + NADH <=> Menaquinol + NAD+ (R02964, EC 1.6.5.2). Catalysed by NAD(P)H dehydrogenase (quinone): APZ00_23340.
NAD+ => NADP+. ATP + NAD+ <=> ADP + NADP+ (R00104, EC 2.7.1.23). Catalysed by NAD+ kinase: APZ00_21840.
Dihydrofolate <=> Folate. Dihydrofolate + NAD+ <=> Folate + NADH + H+ (R02235, EC 1.5.1.3). Catalysed by dihydrofolate reductase: APZ00_14515.
Folate => Tetrahydrofolate. Tetrahydrofolate + 2 NAD+ <=> Folate + 2 NADH + 2 H+ (R00937, EC 1.5.1.3). Catalysed by dihydrofolate reductase: APZ00_14515.
Tetrahydrofolate <=> THF-L-glutamate. ATP + Tetrahydrofolate + L-Glutamate <=> ADP + Orthophosphate + THF-L-glutamate (R00942, EC 6.3.2.17). Catalysed by dihydrofolate synthase / folylpolyglutamate synthase: APZ00_06385.
Folate => Tetrahydrofolate. Tetrahydrofolate + 2 NADP+ <=> Folate + 2 NADPH + 2 H+ (R00940, EC 1.5.1.3). Catalysed by dihydrofolate reductase: APZ00_14515.
Dihydrofolate <=> Folate. Dihydrofolate + NADP+ <=> Folate + NADPH + H+ (R02236, EC 1.5.1.3). Catalysed by dihydrofolate reductase: APZ00_14515.
UDP-glucuronate <=> UDP-D-galacturonate (R01385, EC 5.1.3.6). Catalysed by UDP-glucuronate 4-epimerase: APZ00_21400.
Thiamine => 5-(2-Hydroxyethyl)-4-methylthiazole + 4-Amino-5-hydroxymethyl-2-methylpyrimidine. Thiamine + H2O <=> 4-Amino-5-hydroxymethyl-2-methylpyrimidine + 5-(2-Hydroxyethyl)-4-methylthiazole + H+ (R02133, EC 3.5.99.2). Catalysed by thiaminase (transcriptional activator TenA): APZ00_07830, APZ00_19060, APZ00_24625.
4-Amino-5-hydroxymethyl-2-methylpyrimidine => 4-Amino-2-methyl-5-(phosphooxymethyl)pyrimidine. ATP + 4-Amino-5-hydroxymethyl-2-methylpyrimidine <=> ADP + 4-Amino-2-methyl-5-(phosphooxymethyl)pyrimidine (R03471, EC 2.7.1.49). Catalysed by hydroxymethylpyrimidine/phosphomethylpyrimidine kinase: APZ00_14820.
5-(2-Hydroxyethyl)-4-methylthiazole => 4-Methyl-5-(2-phosphooxyethyl)thiazole. ATP + 5-(2-Hydroxyethyl)-4-methylthiazole <=> ADP + 4-Methyl-5-(2-phosphooxyethyl)thiazole (R04448, EC 2.7.1.50). Catalysed by hydroxyethylthiazole kinase: APZ00_14815.
Enzyme N6-(dihydrolipoyl)lysine <=> Enzyme N6-(lipoyl)lysine. Enzyme N6-(dihydrolipoyl)lysine + NAD+ <=> Enzyme N6-(lipoyl)lysine + NADH + H+ (R07618, EC 1.8.1.4). Catalysed by dihydrolipoyl dehydrogenase: APZ00_05520, APZ00_18075.
Pyridoxal <=> Pyridoxal phosphate. ATP + Pyridoxal <=> ADP + Pyridoxal phosphate (R00174, EC 2.7.1.35). Catalysed by pyridoxine kinase: APZ00_07690.
L-Methionine => S-Adenosyl-L-methionine. Orthophosphate + Diphosphate + S-Adenosyl-L-methionine <=> ATP + L-Methionine + H2O (R00177, EC 2.5.1.6). Catalysed by S-adenosylmethionine synthetase: APZ00_05060.
Cob(I)alamin => Cobamide coenzyme. ATP + Cob(I)alamin <=> Triphosphate + Cobamide coenzyme (R01492, EC 2.5.1.17). Catalysed by cob(I)alamin adenosyltransferase: APZ00_06730; cob(I)alamin adenosyltransferase: APZ00_21335.
Pyridoxine <=> Pyridoxine phosphate. ATP + Pyridoxine <=> ADP + Pyridoxine phosphate (R01909, EC 2.7.1.35). Catalysed by pyridoxine kinase: APZ00_07690.
3-(4-Hydroxyphenyl)pyruvate => Homogentisate. 3-(4-Hydroxyphenyl)pyruvate + Oxygen <=> Homogentisate + CO2 (R02521, EC 1.13.11.27). Catalysed by 4-hydroxyphenylpyruvate dioxygenase: APZ00_08855.
L-Cysteine => [Enzyme]-S-sulfanylcysteine. [Enzyme]-cysteine + L-Cysteine <=> [Enzyme]-S-sulfanylcysteine + L-Alanine (R07460, EC 2.8.1.7). Catalysed by cysteine desulfurase: APZ00_19100.
Reduced FMN => Dimethylbenzimidazole. Reduced FMN + Oxygen <=> Dimethylbenzimidazole + D-Erythrose 4-phosphate + H2O (R09083, EC 1.13.11.79). Catalysed by 5,6-dimethylbenzimidazole synthase: APZ00_13400.
7,8-Dihydrobiopterin => Tetrahydrobiopterin. Tetrahydrobiopterin + NADP+ <=> 7,8-Dihydrobiopterin + NADPH + H+ (R11765, EC 1.5.1.3). Catalysed by dihydrofolate reductase: APZ00_14515.
THF-polyglutamate <=> THF-polyglutamate. ATP + THF-polyglutamate(n) + L-Glutamate <=> ADP + Orthophosphate + THF-polyglutamate(n+1) (R04241, EC 6.3.2.17). Catalysed by dihydrofolate synthase / folylpolyglutamate synthase: APZ00_06385.

Other genes on the map
APZ00_12150: sterol-binding protein [K24843]

Modules complete in this genome
Adenine ribonucleotide biosynthesis, IMP => ADP,ATP (M00049)
Pyrimidine ribonucleotide biosynthesis, UMP => UDP/UTP,CDP/CTP (M00052)
C1-unit interconversion, prokaryotes (M00140)
NAD biosynthesis, aspartate => quinolinate => NAD (M00115)
Glutathione biosynthesis, glutamate => glutathione (M00118)
Coenzyme A biosynthesis, pantothenate => CoA (M00120)
Lipoic acid biosynthesis, plants and bacteria, octanoyl-ACP => dihydrolipoyl-E2/H (M00881)
Molybdenum cofactor biosynthesis, GTP => molybdenum cofactor (M00880)
Cobalamin biosynthesis, aerobic, uroporphyrinogen III => precorrin 2 => cobyrinate a,c-diamide (M00925)
